Homologous recombination - Synechococcus elongatus PCC6301
KEGG pathway syc03440
Organism: Synechococcus elongatus PCC6301 (Prokaryotes > Bacteria > Cyanobacteriota > Synechococcus)
The steps and any description are KEGG's general ones. This genome's genes are matched to them by orthology.
Class: Genetic Information Processing > Replication and repair

Genes
recJ (syc1003_d): single-stranded DNA-specific exonuclease [K07462; EC 3.1.-.-]
recJ (syc2209_c): single-stranded DNA-specific exonuclease [K07462; EC 3.1.-.-]
ssb (syc1211_c): single-stranded DNA-binding protein [K03111]
recF (syc1848_d): DNA replication and repair protein RecF [K03629]
syc0560_c: hypothetical protein [K03584]
recR (syc0186_c): recombination protein RecR [K06187]
recA (syc1165_d): recombination protein RecA [K03553]
polA (syc1317_d): DNA polymerase I [K02335; EC 2.7.7.7]
ruvA (syc1802_c): holliday junction DNA helicase RuvA [K03550]
ruvB (syc0705_c): holliday junction DNA helicase RuvB [K03551; EC 5.6.2.4]
ruvC (syc0740_d): holliday junction resolvase RuvC [K01159; EC 3.1.21.10]
recG (syc0470_c): ATP-dependent DNA helicase RecG [K03655; EC 5.6.2.4]
dnaE (syc0952_d): DNA polymerase III alpha subunit [K02337; EC 2.7.7.7]
dnaE (syc1898_d): DNA polymerase III alpha subunit [K02337; EC 2.7.7.7]
dnaN (syc1496_c): DNA polymerase III beta subunit [K02338; EC 2.7.7.7]
dnaX (syc0630_c): DNA polymerase III gamma and tau subunits [K02343; EC 2.7.7.7]
holA (syc1111_c): DNA polymerase III delta subunit [K02340; EC 2.7.7.7]
holB (syc1410_c): DNA polymerase III delta prime subunit [K02341; EC 2.7.7.7]
syc1262_c: unknown protein [K02342; EC 2.7.7.7]
priA (syc0877_c): primosomal protein N' [K04066; EC 5.6.2.4]
